Pathway: Biosynthesis of secondary metabolites - Halobacterium salinarum R1 (part 2 of 2)
KEGG pathway hsl01110
Organism: Halobacterium salinarum R1 (Prokaryotes > Archaea > Methanobacteriota > Halobacterium)
Genes are placed on KEGG's reference pathway by orthology. The organism may not use every step.

[Further reactions]
- trans,trans-Farnesyl diphosphate <=> di-trans,poly-cis-Undecaprenyl diphosphate. trans,trans-Farnesyl diphosphate + 8 Isopentenyl diphosphate <=> di-trans,poly-cis-Undecaprenyl diphosphate + 8 Diphosphate (R06447, EC 2.5.1.31). Catalysed by undecaprenyl diphosphate synthase: uppS2 (OE_3505R).
- Acetyl-CoA <=> Malonyl-CoA. ATP + Acetyl-CoA + HCO3- <=> ADP + Orthophosphate + Malonyl-CoA (R00742, EC 6.4.1.2). Catalysed by acetyl-CoA/propionyl-CoA/long-chain acyl-CoA carboxylase, biotin carboxylase, biotin carboxyl carrier protein: pccA2 (OE_3177F); acetyl-CoA/propionyl-CoA carboxylase carboxyl transferase subunit: pccB2 (OE_3175F); acetyl-CoA/propionyl-CoA carboxylase, PccX subunit: OE_3176F.
- Acetaldehyde <=> Acetate. Acetaldehyde + NAD+ + H2O <=> Acetate + NADH + H+ (R00710, EC 1.2.1.3). Catalysed by aldehyde dehydrogenase (NAD+): aldH2 (OE_2133R), aldH1 (OE_4529F).
- Acetate <=> Acetyl-CoA. ATP + Acetate + CoA <=> AMP + Diphosphate + Acetyl-CoA (R00235, EC 6.2.1.1). Catalysed by acetyl-CoA synthetase: acs1 (OE_1726F), acs2 (OE_2450F).
- Propanoyl-CoA + Acetyl-CoA <=> 2-Methylacetoacetyl-CoA. Propanoyl-CoA + Acetyl-CoA <=> CoA + 2-Methylacetoacetyl-CoA (R00927, EC 2.3.1.16). Catalysed by acetyl-CoA acyltransferase: acaB3.
- Malonyl-CoA <=> Dodecanoyl-[acyl-carrier protein]. Malonyl-CoA + Acetyl-CoA <=> Dodecanoyl-[acyl-carrier protein] (R11671). Catalysed by 3-oxoacyl-[acyl-carrier protein] reductase: OE_4021F, OE_4695F.
- L-Aspartate <=> Oxaloacetate. L-Aspartate + 2-Oxoglutarate <=> Oxaloacetate + L-Glutamate (R00355, EC 2.6.1.1). Catalysed by aspartate aminotransferase: aspC1, aspC2.
- Glycerone phosphate <=> sn-Glycerol 1-phosphate. sn-Glycerol 1-phosphate + NAD+ <=> Glycerone phosphate + NADH + H+ (R05679, EC 1.1.1.261). Catalysed by glycerol-1-phosphate dehydrogenase [NAD(P)+]: gldA2 (OE_1602F).
- sn-Glycerol 1-phosphate <=> 3-(O-Geranylgeranyl)-sn-glycerol 1-phosphate. Geranylgeranyl diphosphate + sn-Glycerol 1-phosphate <=> Diphosphate + 3-(O-Geranylgeranyl)-sn-glycerol 1-phosphate (R04158, EC 2.5.1.41). Catalysed by phosphoglycerol geranylgeranyltransferase: pcrB1 (OE_1398R), pcrB2 (OE_3699R).
- 3-(O-Geranylgeranyl)-sn-glycerol 1-phosphate <=> 2,3-Bis-(O-geranylgeranyl)-sn-glycerol 1-phosphate. Geranylgeranyl diphosphate + 3-(O-Geranylgeranyl)-sn-glycerol 1-phosphate <=> Diphosphate + 2,3-Bis-(O-geranylgeranyl)-sn-glycerol 1-phosphate (R04520, EC 2.5.1.42). Catalysed by geranylgeranylglycerol-phosphate geranylgeranyltransferase: ubiA2 (OE_1921R).
- 2,3-Bis-(O-geranylgeranyl)-sn-glycerol 1-phosphate <=> CDP-2,3-bis-(O-geranylgeranyl)-sn-glycerol. CTP + 2,3-Bis-(O-geranylgeranyl)-sn-glycerol 1-phosphate <=> Diphosphate + CDP-2,3-bis-(O-geranylgeranyl)-sn-glycerol (R08966, EC 2.7.7.67). Catalysed by CDP-2,3-bis-(O-geranylgeranyl)-sn-glycerol synthase: OE_3954R.
- CDP-2,3-bis-(O-geranylgeranyl)-sn-glycerol <=> 2,3-Bis-(O-geranylgeranyl)-sn-glycero-1-phospho-L-serine. CDP-2,3-bis-(O-geranylgeranyl)-sn-glycerol + L-Serine <=> CMP + 2,3-Bis-(O-geranylgeranyl)-sn-glycero-1-phospho-L-serine (R10255, EC 2.7.8.38). Catalysed by archaetidylserine synthase: pgsA3 (OE_2155R).
- 2,3-Bis-(O-geranylgeranyl)-sn-glycerol 1-phosphate <=> 2,3-Bis-(O-phytanyl)-sn-glycerol 1-phosphate. 2,3-Bis-(O-phytanyl)-sn-glycerol 1-phosphate + 8 NAD+ <=> 2,3-Bis-(O-geranylgeranyl)-sn-glycerol 1-phosphate + 8 NADH + 8 H+ (R10325, EC 1.3.1.101). Catalysed by digeranylgeranylglycerophospholipid reductase: OE_1699R.
- 2,3-Bis-(O-geranylgeranyl)-sn-glycerol 1-phosphate <=> 2,3-Bis-(O-phytanyl)-sn-glycerol 1-phosphate. 2,3-Bis-(O-phytanyl)-sn-glycerol 1-phosphate + 8 NADP+ <=> 2,3-Bis-(O-geranylgeranyl)-sn-glycerol 1-phosphate + 8 NADPH + 8 H+ (R10326, EC 1.3.1.101). Catalysed by digeranylgeranylglycerophospholipid reductase: OE_1699R.
- 2,3-Bis-(O-geranylgeranyl)-sn-glycerol 1-phosphate <=> 2,3-Bis-(O-phytanyl)-sn-glycerol 1-phosphate. 2,3-Bis-(O-phytanyl)-sn-glycerol 1-phosphate + Acceptor <=> 2,3-Bis-(O-geranylgeranyl)-sn-glycerol 1-phosphate + Reduced acceptor (R10331, EC 1.3.7.11). Catalysed by digeranylgeranylglycerophospholipid reductase: OE_1699R.
- Glycerone phosphate <=> sn-Glycerol 1-phosphate. sn-Glycerol 1-phosphate + NADP+ <=> Glycerone phosphate + NADPH + H+ (R05680, EC 1.1.1.261). Catalysed by glycerol-1-phosphate dehydrogenase [NAD(P)+]: gldA2.
- Pyruvate <=> Phosphoenolpyruvate. ATP + Pyruvate + H2O <=> AMP + Phosphoenolpyruvate + Orthophosphate (R00199, EC 2.7.9.2). Catalysed by pyruvate, water dikinase: ppsA (OE_1500R).
- Pyruvate <=> Phosphoenolpyruvate. ATP + Pyruvate <=> ADP + Phosphoenolpyruvate (R00200, EC 2.7.1.40). Catalysed by pyruvate kinase: pykA (OE_1495R).
- Pyruvate <=> Acetyl-CoA. Pyruvate + CoA + NAD+ <=> Acetyl-CoA + CO2 + NADH + H+ (R00209, EC 1.2.1.104). Catalysed by pyruvate dehydrogenase E1 component subunit alpha: oxdhA2 (OE_3712R), oxdhA1 (OE_4113F); pyruvate dehydrogenase E1 component subunit beta: oxdhB (OE_4114F); dihydrolipoyl dehydrogenase: lpdA; pyruvate dehydrogenase E2 component (dihydrolipoyllysine-residue acetyltransferase): dsa (OE_4115F).
- Pyruvate <=> Acetyl-CoA. 2 Reduced ferredoxin + Acetyl-CoA + CO2 + 2 H+ <=> 2 Oxidized ferredoxin + Pyruvate + CoA (R01196, EC 1.2.7.1, 1.2.7.11). Catalysed by pyruvate ferredoxin oxidoreductase alpha subunit: porA (OE_2623R); pyruvate ferredoxin oxidoreductase beta subunit: porB (OE_2622R); 2-oxoglutarate/2-oxoacid ferredoxin oxidoreductase subunit alpha: korA (OE_1711R); 2-oxoglutarate/2-oxoacid ferredoxin oxidoreductase subunit beta: korB (OE_1710R).
- Sinapyl alcohol <=> Syringyl lignin (R03919, EC 1.11.1.21). Catalysed by catalase-peroxidase: katG (OE_5186R).
- L-Tyrosine <=> 3-(4-Hydroxyphenyl)pyruvate. L-Tyrosine + 2-Oxoglutarate <=> 3-(4-Hydroxyphenyl)pyruvate + L-Glutamate (R00734, EC 2.6.1.1, 2.6.1.9). Catalysed by aspartate aminotransferase: aspC1, aspC2; histidinol-phosphate aminotransferase: hisC.
- L-Tyrosine <=> Tyramine. L-Tyrosine <=> Tyramine + CO2 (R00736, EC 4.1.1.25). Catalysed by tyrosine decarboxylase / aspartate 1-decarboxylase: mfnA.
- Coniferyl alcohol <=> Guaiacyl lignin (R02596, EC 1.11.1.21). Catalysed by catalase-peroxidase: katG.
- 4-Coumaryl alcohol <=> p-Hydroxyphenyl lignin (R04007, EC 1.11.1.21). Catalysed by catalase-peroxidase: katG.
- 2-Oxoglutarate <=> Succinyl-CoA. 2 Reduced ferredoxin + Succinyl-CoA + CO2 + 2 H+ <=> 2 Oxidized ferredoxin + 2-Oxoglutarate + CoA (R01197, EC 1.2.7.11, 1.2.7.3). Catalysed by 2-oxoglutarate/2-oxoacid ferredoxin oxidoreductase subunit alpha: korA; 2-oxoglutarate/2-oxoacid ferredoxin oxidoreductase subunit beta: korB.
- 2-Oxoglutarate <=> Succinyl-CoA. 2-Oxoglutarate + CoA + NAD+ <=> Succinyl-CoA + CO2 + NADH + H+ (R08549, EC 1.2.1.105). Catalysed by dihydrolipoyl dehydrogenase: lpdA.
- L-Glutamate + L-Aspartate 4-semialdehyde <=> 2-Oxoglutarate + L-2,4-Diaminobutanoate (R06977, EC 2.6.1.76). Catalysed by diaminobutyrate-2-oxoglutarate transaminase: dat (OE_5094F).
- Links L-2,4-Diaminobutanoate and 1,3-Diaminopropane. L-2,4-Diaminobutanoate <=> 1,3-Diaminopropane + CO2 (R07650, EC 4.1.1.86). Catalysed by L-2,4-diaminobutyrate decarboxylase: bdb (OE_5095F).
- Protoporphyrin <=> Magnesium protoporphyrin. ATP + Protoporphyrin + Magnesium cation + H2O <=> ADP + Orthophosphate + Magnesium protoporphyrin + 2 H+ (R03877, EC 6.6.1.1). Catalysed by magnesium chelatase subunit D: chlID (OE_3229R).
- Heme <=> Heme O. Heme + H2O + trans,trans-Farnesyl diphosphate <=> Heme O + Diphosphate (R07411, EC 2.5.1.141). Catalysed by heme o synthase: ctaB (OE_1989F).
- Heme O <=> Heme A. Heme O + H2O + 2 Acceptor <=> Heme A + 2 Reduced acceptor (R07412, EC 1.17.99.9). Catalysed by heme a synthase: ctaA (OE_3306R).
- 3-Phospho-D-glycerate <=> 3-Phospho-D-glyceroyl phosphate. ATP + 3-Phospho-D-glycerate <=> ADP + 3-Phospho-D-glyceroyl phosphate (R01512, EC 2.7.2.3). Catalysed by phosphoglycerate kinase: pgk (OE_2745R).
- 3-Phospho-D-glycerate <=> 3-Phosphonooxypyruvate. 3-Phospho-D-glycerate + NAD+ <=> 3-Phosphonooxypyruvate + NADH + H+ (R01513, EC 1.1.1.95). Catalysed by D-3-phosphoglycerate dehydrogenase / 2-oxoglutarate reductase: serA1 (OE_4408F).
- L-Serine <=> Pyruvate. L-Serine <=> Pyruvate + Ammonia (R00220, EC 4.3.1.19). Catalysed by threonine dehydratase: ilvA (OE_3931R).
- L-Serine <=> O-Phospho-L-serine. O-Phospho-L-serine + H2O <=> L-Serine + Orthophosphate (R00582, EC 3.1.3.3). Catalysed by phosphoserine phosphatase: serB (OE_4405R).
- L-Cystathionine <=> L-Cysteine. L-Cystathionine + H2O <=> L-Cysteine + Ammonia + 2-Oxobutanoate (R01001, EC 4.4.1.1). Catalysed by cystathionine gamma-lyase: metB2 (OE_2173F), metB1 (OE_2681F).
- 2-Oxo-5-methylthiopentanoic acid <=> Homomethionine. 2-Oxo-5-methylthiopentanoic acid + L-Amino acid <=> Homomethionine + 2-Oxo acid (R08622, EC 2.6.1.-). Catalysed by branched-chain amino acid aminotransferase: pabC, ilvE2.
- L-Homocysteine <=> L-Methionine. 5-Methyltetrahydropteroyltri-L-glutamate + L-Homocysteine <=> Tetrahydropteroyltri-L-glutamate + L-Methionine (R04405, EC 2.1.1.14). Catalysed by 5-methyltetrahydropteroyltriglutamate--homocysteine methyltransferase: metE (OE_2668R).
- 2-Phospho-D-glycerate <=> Phosphoenolpyruvate. 2-Phospho-D-glycerate <=> Phosphoenolpyruvate + H2O (R00658, EC 4.2.1.11). Catalysed by enolase 1/2/3: eno (OE_2640F).
- 2-Phospho-D-glycerate <=> 3-Phospho-D-glycerate (R01518, EC 5.4.2.12). Catalysed by 2,3-bisphosphoglycerate-independent phosphoglycerate mutase: gpmI (OE_3653R).
- Ammonia <=> Carbamoyl phosphate. ATP + Ammonia + HCO3- <=> ADP + Carbamoyl phosphate + H2O (R00150, EC 2.7.2.2). Catalysed by carbamate kinase: arcC (OE_5206R).
- Ammonia <=> L-Glutamine. L-Glutamine + H2O <=> L-Glutamate + Ammonia (R00256, EC 3.5.1.2, 6.3.5.5). Catalysed by carbamoyl-phosphate synthase large subunit: carB; carbamoyl-phosphate synthase small subunit: carA; phosphoribosylformylglycinamidine synthase subunit PurQ / glutaminase: purQ (OE_3731R).
- L-Proline <=> (S)-1-Pyrroline-5-carboxylate. L-Proline + Quinone <=> (S)-1-Pyrroline-5-carboxylate + Hydroquinone (R01253, EC 1.5.5.2). Catalysed by proline dehydrogenase: fadM (OE_3955F).
- ATP + Glycerol <=> ADP + sn-Glycerol 3-phosphate (R00847, EC 2.7.1.30). Catalysed by glycerol kinase: glpK (OE_3762R).
- Links D-Glyceraldehyde and D-Glycerate. D-Glyceraldehyde + NAD+ + H2O <=> D-Glycerate + NADH + H+ (R01752, EC 1.2.1.3). Catalysed by aldehyde dehydrogenase (NAD+): aldH2, aldH1.
- Phosphatidylserine <=> Phosphatidylethanolamine. Phosphatidylserine <=> Phosphatidylethanolamine + CO2 (R02055, EC 4.1.1.65). Catalysed by phosphatidylserine decarboxylase: psd (OE_4164F).
- ADP <=> ATP. ATP + NDP <=> ADP + Nucleoside triphosphate (R00331, EC 2.7.4.6). Catalysed by nucleoside-diphosphate kinase: ndk (OE_2667F).
- sn-Glycerol 3-phosphate <=> Glycerone phosphate. sn-Glycerol 3-phosphate + FAD <=> Glycerone phosphate + FADH2 (R00848, EC 1.1.5.3). Catalysed by glycerol-3-phosphate dehydrogenase: glpA2 (OE_2553R), glpA1 (OE_3763F); glycerol-3-phosphate dehydrogenase subunit B: glpB (OE_3764F); glycerol-3-phosphate dehydrogenase subunit C: glpC (OE_3765F).
- D-Fructose 1,6-bisphosphate <=> Glycerone phosphate + D-Glyceraldehyde 3-phosphate (R01068, EC 4.1.2.13). Catalysed by fructose-bisphosphate aldolase, class I: fba1 (OE_2019F); fructose-bisphosphate aldolase / 2-amino-3,7-dideoxy-D-threo-hept-6-ulosonate synthase: fba2 (OE_1472F).
- D-Glyceraldehyde 3-phosphate <=> Glycerone phosphate (R01015, EC 5.3.1.1). Catalysed by triosephosphate isomerase (TIM): tpiA (OE_2500R).
- D-Glyceraldehyde 3-phosphate <=> 3-Phospho-D-glyceroyl phosphate. D-Glyceraldehyde 3-phosphate + Orthophosphate + NAD+ <=> 3-Phospho-D-glyceroyl phosphate + NADH + H+ (R01061, EC 1.2.1.59). Catalysed by glyceraldehyde-3-phosphate dehydrogenase (NAD(P)+) (phosphorylating): gap (OE_1154F).
- D-Glyceraldehyde 3-phosphate <=> 3-Phospho-D-glyceroyl phosphate. D-Glyceraldehyde 3-phosphate + Orthophosphate + NADP+ <=> 3-Phospho-D-glyceroyl phosphate + NADPH + H+ (R01063, EC 1.2.1.59). Catalysed by glyceraldehyde-3-phosphate dehydrogenase (NAD(P)+) (phosphorylating): gap.
- D-Ribose 5-phosphate <=> 5-Phospho-alpha-D-ribose 1-diphosphate. ATP + D-Ribose 5-phosphate <=> AMP + 5-Phospho-alpha-D-ribose 1-diphosphate (R01049, EC 2.7.6.1). Catalysed by ribose-phosphate pyrophosphokinase: prsA (OE_4085R).
- D-Ribose 5-phosphate <=> D-Ribulose 5-phosphate (R01056, EC 5.3.1.6). Catalysed by ribose 5-phosphate isomerase A: rpiA (OE_4185F).
- D-Fructose 6-phosphate <=> D-Fructose 1,6-bisphosphate. D-Fructose 1,6-bisphosphate + H2O <=> D-Fructose 6-phosphate + Orthophosphate (R00762, EC 3.1.3.11). Catalysed by fructose-1,6-bisphosphatase I: fbp (OE_2020F).
- L-Aspartate 4-semialdehyde + 6-Deoxy-5-ketofructose 1-phosphate <=> 2-Amino-3,7-dideoxy-D-threo-hept-6-ulosonic acid. L-Aspartate 4-semialdehyde + 6-Deoxy-5-ketofructose 1-phosphate <=> 2-Amino-3,7-dideoxy-D-threo-hept-6-ulosonic acid + Hydroxypyruvaldehyde phosphate (R08568, EC 2.2.1.10). Catalysed by fructose-bisphosphate aldolase / 2-amino-3,7-dideoxy-D-threo-hept-6-ulosonate synthase: fba2.
- 2-Amino-3,7-dideoxy-D-threo-hept-6-ulosonic acid <=> 3-Dehydroquinate. 2-Amino-3,7-dideoxy-D-threo-hept-6-ulosonic acid + H2O + NAD+ <=> 3-Dehydroquinate + Ammonia + NADH + H+ (R08569, EC 1.4.1.24). Catalysed by 3-dehydroquinate synthase II: aroB (OE_1475F).
- 2-Oxoadipate <=> Glutaryl-CoA. 2-Oxoadipate + CoA + NAD+ <=> Glutaryl-CoA + CO2 + NADH + H+ (R01933, EC 1.2.1.-). Catalysed by dihydrolipoyl dehydrogenase: lpdA.
- Glutaryl-CoA <=> Crotonoyl-CoA. Glutaryl-CoA + Electron-transferring flavoprotein <=> Crotonoyl-CoA + Reduced electron-transferring flavoprotein + CO2 (R02488, EC 1.3.8.6). Catalysed by glutaryl-CoA dehydrogenase: acd6 (OE_4500R).
- Indole <=> L-Tryptophan. L-Serine + Indole <=> L-Tryptophan + H2O (R00674, EC 4.2.1.20). Catalysed by tryptophan synthase alpha chain: trpA; tryptophan synthase beta chain: trpB.
- L-Arginine <=> L-Citrulline. L-Arginine + H2O <=> L-Citrulline + Ammonia (R00552, EC 3.5.3.6). Catalysed by arginine deiminase: arcA (OE_5208R).
- L-Arginine <=> Agmatine. L-Arginine <=> Agmatine + CO2 (R00566, EC 4.1.1.19). Catalysed by arginine decarboxylase: pdaD (OE_3803R).
- Agmatine <=> Putrescine. Agmatine + H2O <=> Putrescine + Urea (R01157, EC 3.5.3.11). Catalysed by agmatinase: speB (OE_3486R).
- Propanoyl-CoA <=> (S)-Methylmalonyl-CoA. ATP + Propanoyl-CoA + HCO3- <=> ADP + Orthophosphate + (S)-Methylmalonyl-CoA (R01859, EC 6.4.1.3). Catalysed by acetyl-CoA/propionyl-CoA/long-chain acyl-CoA carboxylase, biotin carboxylase, biotin carboxyl carrier protein: pccA2; acetyl-CoA/propionyl-CoA carboxylase carboxyl transferase subunit: pccB2; acetyl-CoA/propionyl-CoA carboxylase, PccX subunit: OE_3176F.
- Prephenate <=> 3-(4-Hydroxyphenyl)pyruvate. Prephenate + NAD+ <=> 3-(4-Hydroxyphenyl)pyruvate + CO2 + NADH + H+ (R01728, EC 1.3.1.12). Catalysed by prephenate dehydrogenase: tyrA (OE_2770F).
- Isocitrate <=> Oxalosuccinate. Isocitrate + NADP+ <=> Oxalosuccinate + NADPH + H+ (R01899, EC 1.1.1.42). Catalysed by isocitrate dehydrogenase: icd (OE_3634F).
- Oxalosuccinate <=> 2-Oxoglutarate. Oxalosuccinate <=> 2-Oxoglutarate + CO2 (R00268, EC 1.1.1.42). Catalysed by isocitrate dehydrogenase: icd.
- (S)-Malate <=> Fumarate. (S)-Malate <=> Fumarate + H2O (R01082, EC 4.2.1.2). Catalysed by fumarate hydratase, class II: fumC (OE_2935R).
- D-Glucose 1-phosphate <=> alpha-D-Glucose 6-phosphate (R00959, EC 5.4.2.2). Catalysed by phosphomannomutase / phosphoglucomutase: pmm1.
- alpha-D-Glucose 6-phosphate <=> beta-D-Glucose 6-phosphate (R02739, EC 5.3.1.9). Catalysed by glucose-6-phosphate isomerase: pgi (OE_3792F).
- 6-Phospho-D-gluconate <=> D-Ribulose 5-phosphate. 6-Phospho-D-gluconate + NADP+ <=> D-Ribulose 5-phosphate + CO2 + NADPH + H+ (R01528, EC 1.1.1.44). Catalysed by 6-phosphogluconate dehydrogenase: gndA (OE_4581F).
- 6-Phospho-D-gluconate <=> D-Ribulose 5-phosphate. 6-Phospho-D-gluconate + NAD+ <=> D-Ribulose 5-phosphate + CO2 + NADH + H+ (R10221, EC 1.1.1.343). Catalysed by 6-phosphogluconate dehydrogenase: gndA.
- beta-D-Glucose 6-phosphate <=> D-Glucono-1,5-lactone 6-phosphate. beta-D-Glucose 6-phosphate + NAD+ <=> D-Glucono-1,5-lactone 6-phosphate + NADH + H+ (R10907, EC 1.1.1.388). Catalysed by NAD+ dependent glucose-6-phosphate dehydrogenase: OE_1209F.
- alpha-D-Glucose 6-phosphate <=> beta-D-Fructose 6-phosphate (R02740, EC 5.3.1.9). Catalysed by glucose-6-phosphate isomerase: pgi.
- alpha-D-Glucose 6-phosphate <=> D-Fructose 6-phosphate (R13199, EC 5.3.1.9). Catalysed by glucose-6-phosphate isomerase: pgi.
- D-Glucose 1-phosphate <=> D-Glucose 6-phosphate (R08639, EC 5.4.2.2). Catalysed by phosphomannomutase / phosphoglucomutase: pmm1.
- D-Glucose 6-phosphate <=> D-Glucose. ATP + D-Glucose <=> ADP + D-Glucose 6-phosphate (R00299, EC 2.7.1.2). Catalysed by glucokinase: glcK (OE_4691R).
- D-Glucose <=> D-Glucono-1,5-lactone. D-Glucose + Quinone <=> D-Glucono-1,5-lactone + Hydroquinone (R00305, EC 1.1.5.9). Catalysed by glucose dehydrogenase: OE_2509R.
- D-Glucose 6-phosphate <=> D-Fructose 6-phosphate (R00771, EC 5.3.1.9). Catalysed by glucose-6-phosphate isomerase: pgi.
- 1D-myo-Inositol 3-phosphate <=> myo-Inositol. 1D-myo-Inositol 3-phosphate + H2O <=> myo-Inositol + Orthophosphate (R01187, EC 3.1.3.25). Catalysed by myo-inositol-1(or 4)-monophosphatase: suhB (OE_2970R).
- L-Homoserine <=> O-Succinyl-L-homoserine. Succinyl-CoA + L-Homoserine <=> CoA + O-Succinyl-L-homoserine (R01777, EC 2.3.1.46). Catalysed by homoserine O-acetyltransferase/O-succinyltransferase: metX (OE_4397F).
- Succinate <=> Succinyl-CoA. ATP + Succinate + CoA <=> ADP + Orthophosphate + Succinyl-CoA (R00405, EC 6.2.1.5). Catalysed by succinyl-CoA synthetase alpha subunit: sucD (OE_3196F); succinyl-CoA synthetase beta subunit: sucC (OE_3195F).
- Succinate <=> Fumarate. Quinone + Succinate <=> Hydroquinone + Fumarate (R02164, EC 1.3.5.1). Catalysed by succinate dehydrogenase flavoprotein subunit: sdhA (OE_2865R); succinate dehydrogenase iron-sulfur subunit: sdhB (OE_2866R); succinate dehydrogenase cytochrome b subunit: sdhC (OE_2868R); succinate dehydrogenase membrane anchor subunit: sdhD (OE_2867R).
- Succinate <=> Succinyl-CoA. Succinyl-CoA + Acetate <=> Acetyl-CoA + Succinate (R10343, EC 2.8.3.18). Catalysed by succinyl-CoA:acetate CoA-transferase: cat (OE_4211F).
- L-Threonine <=> Glycine. L-Threonine <=> Glycine + Acetaldehyde (R00751, EC 4.1.2.48). Catalysed by threonine aldolase: ltaE (OE_4436R).
- L-Threonine <=> 2-Oxobutanoate. L-Threonine <=> 2-Oxobutanoate + Ammonia (R00996, EC 4.3.1.19). Catalysed by threonine dehydratase: ilvA.
- AMP <=> ADP. ATP + AMP <=> 2 ADP (R00127, EC 2.7.4.3). Catalysed by adenylate kinase: adk1 (OE_3425F); adenylate kinase: adk2 (OE_2506R).
- IMP <=> 1-(5'-Phosphoribosyl)-5-formamido-4-imidazolecarboxamide. IMP + H2O <=> 1-(5'-Phosphoribosyl)-5-formamido-4-imidazolecarboxamide (R01127, EC 3.5.4.10). Catalysed by phosphoribosylaminoimidazolecarboxamide formyltransferase / IMP cyclohydrolase: purNH (OE_1620R); IMP cyclohydrolase: purO (OE_4329F).
- IMP <=> Xanthosine 5'-phosphate. IMP + NAD+ + H2O <=> Xanthosine 5'-phosphate + NADH + H+ (R01130, EC 1.1.1.205). Catalysed by IMP dehydrogenase: guaB (OE_2458R).
- Xanthosine 5'-phosphate <=> Xanthosine. Xanthosine 5'-phosphate + H2O <=> Xanthosine + Orthophosphate (R02719, EC 3.1.3.5). Catalysed by 5'/3'-nucleotidase: surE (OE_2782F).
- L-Asparagine <=> L-Aspartate. L-Asparagine + H2O <=> L-Aspartate + Ammonia (R00485, EC 3.5.1.1). Catalysed by L-asparaginase / beta-aspartyl-peptidase: ansA (OE_3633R).
- L-Asparagine <=> L-Aspartate. ATP + L-Aspartate + L-Glutamine + H2O <=> AMP + Diphosphate + L-Asparagine + L-Glutamate (R00578, EC 6.3.5.4). Catalysed by asparagine synthase (glutamine-hydrolysing): asnB (OE_2278F).
- 5-Phosphoribosylamine <=> 5-Phospho-alpha-D-ribose 1-diphosphate. 5-Phosphoribosylamine + Diphosphate + L-Glutamate <=> L-Glutamine + 5-Phospho-alpha-D-ribose 1-diphosphate + H2O (R01072, EC 2.4.2.14). Catalysed by amidophosphoribosyltransferase: purF (OE_3139R).
- L-Leucine <=> 4-Methyl-2-oxopentanoate. L-Leucine + 2-Oxoglutarate <=> 4-Methyl-2-oxopentanoate + L-Glutamate (R01090, EC 2.6.1.42). Catalysed by branched-chain amino acid aminotransferase: pabC, ilvE2.
- beta-D-Glucose <=> beta-D-Glucose 6-phosphate. ATP + beta-D-Glucose <=> ADP + beta-D-Glucose 6-phosphate (R01600, EC 2.7.1.2). Catalysed by glucokinase: glcK.
- alpha-D-Glucose <=> alpha-D-Glucose 6-phosphate. ATP + alpha-D-Glucose <=> ADP + alpha-D-Glucose 6-phosphate (R01786, EC 2.7.1.2). Catalysed by glucokinase: glcK.
- (S)-3-Hydroxybutanoyl-CoA <=> Crotonoyl-CoA. (S)-3-Hydroxybutanoyl-CoA <=> Crotonoyl-CoA + H2O (R03026, EC 4.2.1.150). Catalysed by short-chain-enoyl-CoA hydratase: fadA2 (OE_1641R).
- 5-Phosphoribosylamine <=> 5'-Phosphoribosylglycinamide. ATP + 5-Phosphoribosylamine + Glycine <=> ADP + Orthophosphate + 5'-Phosphoribosylglycinamide (R04144, EC 6.3.4.13). Catalysed by phosphoribosylamine---glycine ligase: purD (OE_2864F).
- 5'-Phosphoribosylglycinamide <=> 5'-Phosphoribosyl-N-formylglycinamide. 10-Formyltetrahydrofolate + 5'-Phosphoribosylglycinamide <=> Tetrahydrofolate + 5'-Phosphoribosyl-N-formylglycinamide (R04325, EC 2.1.2.2). Catalysed by phosphoribosylglycinamide/phosphoribosylaminoimidazolecarboxamide formyltransferase: purNH.
- 5'-Phosphoribosyl-N-formylglycinamide <=> 2-(Formamido)-N1-(5'-phosphoribosyl)acetamidine. ATP + 5'-Phosphoribosyl-N-formylglycinamide + L-Glutamine + H2O <=> ADP + Orthophosphate + 2-(Formamido)-N1-(5'-phosphoribosyl)acetamidine + L-Glutamate (R04463, EC 6.3.5.3). Catalysed by phosphoribosylformylglycinamidine synthase: purL (OE_2274R), purQ, purS (OE_3732R).
- 2-(Formamido)-N1-(5'-phosphoribosyl)acetamidine <=> Aminoimidazole ribotide. ATP + 2-(Formamido)-N1-(5'-phosphoribosyl)acetamidine <=> ADP + Orthophosphate + Aminoimidazole ribotide (R04208, EC 6.3.3.1). Catalysed by phosphoribosylformylglycinamidine cyclo-ligase: purM (OE_2292F).
- Aminoimidazole ribotide <=> 5-Carboxyamino-1-(5-phospho-D-ribosyl)imidazole. ATP + Aminoimidazole ribotide + HCO3- <=> ADP + Orthophosphate + 5-Carboxyamino-1-(5-phospho-D-ribosyl)imidazole (R07404, EC 6.3.4.18). Catalysed by 5-(carboxyamino)imidazole ribonucleotide synthase: purK (OE_1951F).
- 5-Carboxyamino-1-(5-phospho-D-ribosyl)imidazole <=> 1-(5-Phospho-D-ribosyl)-5-amino-4-imidazolecarboxylate (R07405, EC 5.4.99.18). Catalysed by 5-(carboxyamino)imidazole ribonucleotide mutase: purE (OE_1952F).
- 1-(5-Phospho-D-ribosyl)-5-amino-4-imidazolecarboxylate <=> 1-(5'-Phosphoribosyl)-5-amino-4-(N-succinocarboxamide)-imidazole. ATP + 1-(5-Phospho-D-ribosyl)-5-amino-4-imidazolecarboxylate + L-Aspartate <=> ADP + Orthophosphate + 1-(5'-Phosphoribosyl)-5-amino-4-(N-succinocarboxamide)-imidazole (R04591, EC 6.3.2.6). Catalysed by phosphoribosylaminoimidazole-succinocarboxamide synthase: purC (OE_3724F).
- 1-(5'-Phosphoribosyl)-5-amino-4-(N-succinocarboxamide)-imidazole <=> 1-(5'-Phosphoribosyl)-5-amino-4-imidazolecarboxamide. 1-(5'-Phosphoribosyl)-5-amino-4-(N-succinocarboxamide)-imidazole <=> Fumarate + 1-(5'-Phosphoribosyl)-5-amino-4-imidazolecarboxamide (R04559, EC 4.3.2.2). Catalysed by adenylosuccinate lyase: purB (OE_1623F).
- 1-(5'-Phosphoribosyl)-5-amino-4-imidazolecarboxamide <=> 1-(5'-Phosphoribosyl)-5-formamido-4-imidazolecarboxamide. 10-Formyltetrahydrofolate + 1-(5'-Phosphoribosyl)-5-amino-4-imidazolecarboxamide <=> Tetrahydrofolate + 1-(5'-Phosphoribosyl)-5-formamido-4-imidazolecarboxamide (R04560, EC 2.1.2.3). Catalysed by phosphoribosylaminoimidazolecarboxamide formyltransferase / IMP cyclohydrolase: purNH.
- Very-long-chain acyl-CoA <=> Very-long-chain alpha-carboxyacyl-CoA. ATP + Very-long-chain acyl-CoA + HCO3- <=> ADP + Orthophosphate + Very-long-chain alpha-carboxyacyl-CoA (R13256, EC 6.4.1.-). Catalysed by acetyl-CoA/propionyl-CoA/long-chain acyl-CoA carboxylase, biotin carboxylase, biotin carboxyl carrier protein: pccA2.
- Prephytoene diphosphate <=> all-trans-Phytoene + Diphosphate (R07270, EC 2.5.1.32). Catalysed by 15-cis-phytoene synthase: crtB1, crtB2.
- Enzyme N6-(dihydrolipoyl)lysine + NAD+ <=> Enzyme N6-(lipoyl)lysine + NADH + H+ (R07618, EC 1.8.1.4). Catalysed by dihydrolipoyl dehydrogenase: lpdA.

[Modules complete in this genome]
- Cysteine biosynthesis, serine => cysteine (M00021)
- Tryptophan biosynthesis, chorismate => tryptophan (M00023)
- C10-C20 isoprenoid biosynthesis, bacteria (M00364)
- C10-C20 isoprenoid biosynthesis, archaea (M00365)
- Threonine biosynthesis, aspartate => homoserine => threonine (M00018)
- C5 isoprenoid biosynthesis, mevalonate pathway, archaea (M00849)
- Heme biosynthesis, archaea, siroheme => heme (M00847)
- Bacterioruberin biosynthesis, archaea, lycopene => bacterioruberin (M01041)

[Related pathways]
- Glycolysis / Gluconeogenesis; Citrate cycle (TCA cycle); Pentose phosphate pathway; Ascorbate and aldarate metabolism; Steroid biosynthesis; Ubiquinone and other terpenoid-quinone biosynthesis; Arginine biosynthesis; Purine metabolism; Alanine, aspartate and glutamate metabolism; Glycine, serine and threonine metabolism; Monobactam biosynthesis; Cysteine and methionine metabolism; Valine, leucine and isoleucine degradation; Valine, leucine and isoleucine biosynthesis; Lysine biosynthesis; Histidine metabolism; Tryptophan metabolism; Phenylalanine, tyrosine and tryptophan biosynthesis; Novobiocin biosynthesis; Phenazine biosynthesis; Cyanoamino acid metabolism; Starch and sucrose metabolism; Streptomycin biosynthesis; Glycerophospholipid metabolism; alpha-Linolenic acid metabolism; Glyoxylate and dicarboxylate metabolism; Butanoate metabolism; Riboflavin metabolism; Pantothenate and CoA biosynthesis; Porphyrin metabolism; Terpenoid backbone biosynthesis; Carotenoid biosynthesis; Sesquiterpenoid and triterpenoid biosynthesis; Biosynthesis of various plant secondary metabolites
